Pantothenate and CoA biosynthesis in Yersinia pestis (strain Pestoides F)
Subsystem of Path2Models BMID000000141510, a genome-scale metabolic model of Yersinia pestis (strain Pestoides F). It holds 20 reactions and 21 genes.
The model assigns no subsystems; reactions are grouped by the KEGG pathway of their KEGG reaction, so a group may be only a fragment of its pathway. Arrows are two-way because the pipeline did not curate directions.

- H(+) + 2 pyruvate <=> CO(2) + 2-acetyllactate in the intracellular. pyruvate:pyruvate acetaldehydetransferase (decarboxylating) (EC 2.2.1.6, 4.1.3.18), encoded by YPDSF_0848 or YPDSF_0849 or YPDSF_3101 or YPDSF_3102 or YPDSF_3512 or YPDSF_3513. KEGG R00006, R00226.
- H(+) + 2-acetyllactate + NADPH <=> NADP(+) + 2,3-dihydroxy-3-methylbutanoate in the intracellular. 2,3-Dihydroxy-3-methylbutanoate:NADP+ oxidoreductase (isomerizing) (EC 1.1.1.86), encoded by YPDSF_3501. KEGG R03051, R04439.
- 2,3-dihydroxy-3-methylbutanoate <=> H2O + 3-methyl-2-oxobutanoate in the intracellular. 2,3-Dihydroxy-3-methylbutanoate hydro-lyase (EC 4.2.1.9), encoded by YPDSF_3510. KEGG R01209, R04441.
- 3-methyl-2-oxobutanoate + L-glutamate <=> L-valine zwitterion + 2-oxoglutarate in the intracellular. L-Valine:2-oxoglutarate aminotransferase (EC 2.6.1.42, 2.6.1.6), encoded by YPDSF_3511 or YPDSF_0015 or YPDSF_1967. KEGG R01214.
- (6R)-5,10-methylenetetrahydrofolate + H2O + 3-methyl-2-oxobutanoate <=> (6S)-5,6,7,8-tetrahydrofolate + 2-dehydropantoate in the intracellular. 5,10-Methylenetetrahydrofolate:3-methyl-2-oxobutanoate hydroxymethyltransferase (EC 2.1.2.11), encoded by YPDSF_2955. KEGG R01226.
- H(+) + NADPH + 2-dehydropantoate <=> NADP(+) + (R)-pantoate in the intracellular. (R)-Pantoate:NADP+ 2-oxidoreductase (EC 1.1.1.169), encoded by YPDSF_2806. KEGG R02472.
- H(+) + diphosphate(3-) + AMP + (R)-pantothenate <=> beta-alanine zwitterion + ATP + (R)-pantoate in the intracellular. (R)-Pantoate:beta-alanine ligase (AMP-forming) (EC 6.3.2.1), encoded by YPDSF_2954. KEGG R02473.
- H(+) + L-aspartate(1-) <=> CO(2) + beta-alanine zwitterion in the intracellular. L-aspartate 1-carboxy-lyase (beta-alanine-forming) (EC 4.1.1.11, 4.1.1.15), encoded by YPDSF_2953. KEGG R00489.
- H2O + (R)-pantothenate <=> beta-alanine zwitterion + (R)-pantoate in the intracellular. Pantothenate amidohydrolase (EC 3.5.1.22), encoded by YPDSF_2954. KEGG R02474.
- H(+) + N-[(R)-4-phosphonatopantothenoyl]-L-cysteinate <=> CO(2) + D-pantetheine 4'-phosphate in the intracellular. N-[(R)-4'-Phosphopantothenoyl]-L-cysteine carboxy-lyase (EC 4.1.1.36), encoded by YPDSF_3857. KEGG R03269.
- H2O + holo-[acyl-carrier protein] <=> apo-[acyl-carrier protein] + D-pantetheine 4'-phosphate in the intracellular. [Acyl-carrier-protein] 4'-pantetheine-phosphohydrolase (EC 3.1.4.14), encoded by YPDSF_2828. KEGG R01623.
- CoA + apo-[acyl-carrier protein] <=> adenosine 3',5'-bisphosphate + holo-[acyl-carrier protein] in the intracellular. CoA:apo-[acyl-carrier-protein] pantetheinephosphotransferase (EC 2.7.8.-, 2.7.8.7), encoded by YPDSF_1549. KEGG R01625.
- H(+) + D-pantetheine 4'-phosphate + ADP <=> pantetheine + ATP in the intracellular. ATP:pantothenate 4'-phosphotransferase (EC 2.7.1.33, 2.7.1.34), encoded by YPDSF_3379. KEGG R02971.
- H(+) + ATP + D-pantetheine 4'-phosphate <=> diphosphate(3-) + 3'-dephospho-CoA(2-) in the intracellular. ATP:pantetheine-4'-phosphate adenylyltransferase (EC 2.7.7.3), encoded by YPDSF_3852. KEGG R03035.
- H(+) + CoA + ADP <=> ATP + 3'-dephospho-CoA(2-) in the intracellular. ATP:dephospho-CoA 3'-phosphotransferase (EC 2.7.1.24), encoded by YPDSF_2925. KEGG R00130.
- H2O + 3'-dephospho-CoA(2-) <=> 2 H(+) + AMP + D-pantetheine 4'-phosphate in the intracellular. Dephospho-CoA nucleotidohydrolase (EC 3.6.1.9), encoded by YPDSF_3852. KEGG R03036.
- H(+) + diphosphate(3-) + AMP + N-[(R)-4-phosphonatopantothenoyl]-L-cysteinate <=> ATP + (R)-4'-phosphopantothenate + L-cysteine zwitterion in the intracellular. (R)-4'-Phosphopantothenate:L-cysteine ligase (EC 6.3.2.5), encoded by YPDSF_3857. KEGG R04230.
- (R)-4'-phosphopantothenate + L-cysteine zwitterion + CTP(3-) <=> H(+) + diphosphate(3-) + CMP + N-[(R)-4-phosphonatopantothenoyl]-L-cysteinate in the intracellular. (R)-4'-Phosphopantothenate:L-cysteine ligase (EC 6.3.2.5), encoded by YPDSF_3857. KEGG R04231.
- H(+) + N-[(R)-4-phosphonatopantothenoyl]-L-cysteinate + ADP <=> ATP + N-[(R)-pantothenoyl]-L-cysteinate in the intracellular. ATP:pantothenate 4'-phosphotransferase (EC 2.7.1.33), encoded by YPDSF_3379. KEGG R04391.
- H(+) + (R)-4'-phosphopantothenate + ADP <=> ATP + (R)-pantothenate in the intracellular. ATP:pantothenate 4'-phosphotransferase (EC 2.7.1.33), encoded by YPDSF_3379. KEGG R03018.

Genes: YPDSF_3511, YPDSF_0015, YPDSF_1967, YPDSF_3510, YPDSF_0848, YPDSF_0849, YPDSF_3101, YPDSF_3102, YPDSF_3512, YPDSF_3513, YPDSF_2954, YPDSF_2953, YPDSF_2925, YPDSF_1549, YPDSF_2828, YPDSF_3379, YPDSF_3857, YPDSF_2806, YPDSF_2955, YPDSF_3501, YPDSF_3852